Carbapenem biosynthesis - Streptococcus mutans GS-5 (serotype c)
KEGG pathway smut00332
Organism: Streptococcus mutans GS-5 (serotype c) (Prokaryotes > Bacteria > Bacilli > Streptococcus)
Genes are placed on KEGG's reference pathway by orthology. The organism may not use every step.
Class: Metabolism > Biosynthesis of other secondary metabolites

## Reactions
* L-Glutamate => L-Glutamyl 5-phosphate. ATP + L-Glutamate <=> ADP + L-Glutamyl 5-phosphate (R00239, EC 2.7.2.11). Catalysed by glutamate 5-kinase: SMUGS5_01940.
* L-Glutamyl 5-phosphate => L-Glutamate 5-semialdehyde. L-Glutamate 5-semialdehyde + Orthophosphate + NADP+ <=> L-Glutamyl 5-phosphate + NADPH + H+ (R03313, EC 1.2.1.41). Catalysed by glutamate-5-semialdehyde dehydrogenase: proA (SMUGS5_01945).
